Exchange/demand reaction in Clostridium botulinum B1 str Okra
Subsystem of AGORA2 Clostridium botulinum B1 str Okra, a genome-scale metabolic model of Clostridium botulinum B1 str Okra, version 2.01. It holds 182 reactions and 141 genes.

1. Demand for ATP, Cytosolic (DM_atp_c_)
   ATP + H2O -> ADP + H+ + phosphate  (cytosol)

2. DNA replication (dreplication)
   -> DNA replication  (cytosol)
   Genes: CLD_RS17240 and (WP_003406101.1 or CLD_RS00040) and (CLD_RS16670 or CLD_RS07465) and CLD_RS00450 and (CLD_RS15410 or CLD_RS12030) and (CLD_RS16665 or CLD_RS16205) and CLD_RS12355 and (WP_003402814.1 or CLD_RS09165) and CLD_RS18165 and (CLD_RS00020 or CLD_RS19520 or CLD_RS19695) and unknown gene and (WP_003401898.1 or WP_012291564.1 or WP_033052573.1 or CLD_RS19515 or WP_003359348.1 or CLD_RS16035 or CLD_RS18675 or WP_003356641.1 or CLD_RS18810) and unknown gene and CLD_RS13955 and (CLD_RS18855 or CLD_RS15050) and (CLD_RS18960 or WP_003399422.1 or CLD_RS14900 or WP_003402955.1) and unknown gene and (CLD_RS11955 or WP_041173293.1) and CLD_RS09170 and (CLD_RS18845 or CLD_RS00210) and CLD_RS13960 and (CLD_RS00045 or WP_003406103.1) and (WP_003359462.1 or CLD_RS00015)

3. Protein biosynthesis (pbiosynthesis)
   -> Protein biosynthesis  (cytosol)
   Genes: CLD_RS18670 and CLD_RS15045 and CLD_RS17760 and CLD_RS12970 and CLD_RS00850 and CLD_RS18780 and CLD_RS17795 and (WP_015958122.1 or CLD_RS18090) and (CLD_RS02890 or CLD_RS00110) and CLD_RS17910 and CLD_RS17655 and CLD_RS17765 and CLD_RS17835 and CLD_RS16650 and CLD_RS17720 and CLD_RS00545 and CLD_RS17740 and CLD_RS17640 and CLD_RS17735 and CLD_RS17845 and (CLD_RS06280 or CLD_RS16930) and CLD_RS17745 and CLD_RS17725 and CLD_RS17610 and CLD_RS17785 and CLD_RS01130 and CLD_RS15880 and CLD_RS17815 and CLD_RS17755 and CLD_RS18680 and CLD_RS17865 and unknown gene and CLD_RS11830 and CLD_RS15145 and CLD_RS05665 and CLD_RS17840 and CLD_RS18050 and CLD_RS16070 and CLD_RS17715 and CLD_RS12010 and CLD_RS17665 and CLD_RS15905 and CLD_RS15920 and CLD_RS15155 and CLD_RS17710 and CLD_RS03310 and unknown gene and CLD_RS17700 and CLD_RS14975 and CLD_RS17705 and CLD_RS16640 and CLD_RS17790 and CLD_RS17750 and CLD_RS11945 and CLD_RS17730 and unknown gene and CLD_RS17660 and CLD_RS15500 and CLD_RS16970 and (CLD_RS12060 or CLD_RS12065) and CLD_RS17775 and CLD_RS15885 and (CLD_RS15495 or CLD_RS05365) and (WP_050560325.1 or WP_003399235.1 or CLD_RS12345) and CLD_RS17770 and (CLD_RS17650 or CLD_RS17400) and CLD_RS05780 and CLD_RS17695 and CLD_RS17615 and CLD_RS17780 and CLD_RS18650 and CLD_RS17810 and CLD_RS15910 and CLD_RS00665 and CLD_RS11990 and CLD_RS16645 and CLD_RS12290

4. RNA transcription (rtranscription)
   -> RNA transcription  (cytosol)
   Genes: CLD_RS11870 and (CLD_RS16450 or CLD_RS11995) and unknown gene and CLD_RS06815 and unknown gene and (CLD_RS11680 or WP_003402820.1) and (CLD_RS04040 or WP_003358052.1 or CLD_RS14895) and (WP_004451037.1 or CLD_RS12045) and CLD_RS17830 and CLD_RS17825 and unknown gene and (CLD_RS18775 or WP_003359393.1) and CLD_RS17645

Boundary reactions, cytosol, leaves the system: 4-Hydroxy-benzyl alcohol; 5-deoxyribose; 5-Methylthio-D-ribose; Hydroquinone; Sodium; Biotin; 5-Deoxyadenosine; teichuronic acid (GlcA + GalNac, 45 repeating unit).

Boundary reactions, cytosol, both ways: 4,5-dihydroxy-2,3-pentanedione; Produced biomass; Peptidoglycan polymer (n-1 subunits); Sulfur.

Boundary reactions, extracellular space, both ways: 1,5-Diaminopentane; 2-Dehydro-3-deoxy-D-gluconate; 3-methyl-2-oxopentanoate; 4-Aminobenzoate; 4-Amino-5-hydroxymethyl-2-methylpyrimidine; 5-Aminopentanoate; 5-Fluorouracil; 7-Aminoclonazepam; chenodeoxycholate; L-cysteate(1-); Acetate; Acetaldehyde; N-acetyl-D-glucosamine; Adenosylcobalamin; L-alanine; L-alanyl-L-aspartate; L-alanyl-L-glutamine; L-alanyl-L-glutamate; L-alanylglycine; L-alanyl-L-histidine; L-alanyl-L-leucine; L-alanyl-L-threonine; Allantoin; 7-Amino Nitrozepam; Arbutin; L-arginine; Arsenobetaine; arsenite; arsenate; L-aspartate; Biotin; Butyrate; butanesulfonate; benzoate; Benzamide; calcium(2+); Cob(I)alamin; Cob(II)alamin; Cadmium; cellobiose; L-cysteinylglycine; Chloramphenicol; Choline; Cholate; Citrate; Chloride; Carbon dioxide; Co2+; chromate; cytosine; Cu2+; L-cysteine; Clonazepam; deoxycholic acid; Dextrin; Gemcitabine; 2,2-Difluorodeoxyuridine; glycochenodeoxycholate; 5,6-Dihydro-5-fluorouracil; ethanesulfonate; Ethanol; 5-Fluorocytosine; Fe2+; Fe3+; Ferrichrome; Folate; Formate; D-Fructose; D-Galactose; galactitol; D-Glucosamine; glycolaldehyde; glycocholate; D-glucose; L-glutamine; L-glutamate; Glycine; Glycyl-L-asparagine; Glycyl-L-aspartate; glycine betaine; Glycerol; Glycerol 3-phosphate; Gly-Cys; Glycyl-L-glutamine; Glycyl-L-glutamate; Glycylleucine; Glycyl-L-methionine; Glycylphenylalanine; Glycylproline; Glycyl-L-tyrosine; proton; Hydrogen; Water; hexanesulfonate; Hg2+; L-histidine; Hypoxanthine; L-isoleucine; indole-3-acetate; Isethionic acid; potassium; D-lactate; L-lactate; L-leucine; L-lysine; Maltose; D-Mannose; D-Methionine; L-methionine; L-methionyl-L-alanine; L-methionine-R-sulfoxide; L-Methionine Sulfoxide; magnesium; Mn2+; D-Mannitol; 3-(n-Morpholino)Propanesulfonic Acid; Menaquinone 7; methanesulfonate; Sodium; Nicotinate; Nitrosochloramphenicol; Ammonium; Nitrite; Nitrate; Nitrazepam, Benzalin, Neozepam; O2; octadecanoate (n-C18:0); Ornithine; phenylacetate; Lead; p-Cresol; L-phenylalanine; Protoheme; hydrogenphosphate; (R)-Pantothenate; L-proline; Putrescine; Pyridoxamine; Pyridoxine; Riboflavin; Salicin; D-glucitol; L-serine; sulfate; Spermidine; starch, structure 1 (1,6-{7[1,4-Glc], 4[1,4-Glc]}); starch, structure 2 (1,6-{2[1,4-Glc], [1,4-Glc]}); Succinate; Sucrose; sulfoacetate.

Boundary reactions, extracellular space, both ways: Taurine; taurocholate; taurochenodeoxycholate; Taurodeoxycholic acid; Thiamin; L-threonine; trimethylamine; Trehalose; L-tryptophan; L-tyrosine; uracil; Urea; L-valine; Xanthine; aldehydo-D-xylose; Zinc.